A KEGG organism pathway
Organism: Marinobacter nauticus VT8 (Prokaryotes > Bacteria > other Gammaproteobacteria > Marinobacter)
Projected from a reference pathway through KEGG orthologs, so not all of it need apply to this organism.

Reaction sequence 1
(1) Sulfate <=> Adenylyl sulfate. ATP + Sulfate <=> Diphosphate + Adenylyl sulfate (R00529, EC 2.7.7.4). Catalysed by sulfate adenylyltransferase subunit 1: Maqu_2623, Maqu_2735; sulfate adenylyltransferase subunit 2: Maqu_2624, Maqu_2734.
(2) Adenylyl sulfate => 3'-Phosphoadenylyl sulfate. ATP + Adenylyl sulfate <=> ADP + 3'-Phosphoadenylyl sulfate (R00509, EC 2.7.1.25). Catalysed by adenylylsulfate kinase: Maqu_2622.
(3) 3'-Phosphoadenylyl sulfate => Sulfite. Thioredoxin + 3'-Phosphoadenylyl sulfate <=> Thioredoxin disulfide + Sulfite + Adenosine 3',5'-bisphosphate (R02021, EC 1.8.4.8). Catalysed by phosphoadenosine phosphosulfate reductase: Maqu_1582.
(4) Sulfite <=> Hydrogen sulfide. Hydrogen sulfide + 3 NADP+ + 3 H2O <=> Sulfite + 3 NADPH + 3 H+ (R00858, EC 1.8.1.2). Catalysed by sulfite reductase (NADPH) flavoprotein alpha-component: Maqu_1291, Maqu_3213; sulfite reductase (NADPH) hemoprotein beta-component: Maqu_1528.

Reaction sequence 2
(1) L-Serine => O-Acetyl-L-serine. L-Serine + Acetyl-CoA <=> O-Acetyl-L-serine + CoA (R00586, EC 2.3.1.30). Catalysed by serine O-acetyltransferase: Maqu_1120.
(2) O-Acetyl-L-serine + Hydrogen sulfide => L-Cysteine. O-Acetyl-L-serine + Hydrogen sulfide <=> L-Cysteine + Acetate (R00897, EC 2.5.1.47). Catalysed by cysteine synthase: Maqu_3690.

Reaction sequence 3 (genes listed for only part of it)
(1) S,S-Dimethyl-beta-propiothetin => 3-(Methylthio)propanoate. Reaction R10333. No gene is listed for this step.
(2) 3-(Methylthio)propanoate => 3-(Methylthio)propanoyl-CoA. ATP + 3-(Methylthio)propanoate + CoA <=> AMP + Diphosphate + 3-(Methylthio)propanoyl-CoA (R10820, EC 6.2.1.44). Catalysed by 3-(methylthio)propionyl---CoA ligase: Maqu_0436, Maqu_0605, Maqu_2093.
(3) 3-(Methylthio)propanoyl-CoA => 3-(Methylthio)acryloyl-CoA. 3-(Methylthio)propanoyl-CoA + Acceptor <=> 3-(Methylthio)acryloyl-CoA + Reduced acceptor (R11130, EC 1.3.99.41). Catalysed by 3-(methylsulfanyl)propanoyl-CoA dehydrogenase: Maqu_2749, Maqu_2750, Maqu_3891.
(4) 3-(Methylthio)acryloyl-CoA => Methanethiol + Acetaldehyde. Reaction R10936. No gene is listed for this step.

Further reactions
- Thiosulfate => Tetrathionate. 2 Thiosulfate + 2 Ferricytochrome c <=> Tetrathionate + 2 Ferrocytochrome c (R00029, EC 1.8.2.2). Catalysed by thiosulfate dehydrogenase: Maqu_1184.
- 3'-Phosphoadenylyl sulfate => Adenylyl sulfate. 3'-Phosphoadenylyl sulfate + H2O <=> Adenylyl sulfate + Orthophosphate (R00508, EC 3.1.3.7). Catalysed by 3'(2'), 5'-bisphosphate nucleotidase: Maqu_2651.
- O-Succinyl-L-homoserine + Hydrogen sulfide => Succinate + L-Homocysteine. O-Succinyl-L-homoserine + Hydrogen sulfide <=> L-Homocysteine + Succinate (R01288, EC 2.5.1.-). Catalysed by O-succinylhomoserine sulfhydrylase: Maqu_1551.
- Hydrogen sulfide => Polysulfide. n Hydrogen sulfide + n Quinone <=> Polysulfide + n Hydroquinone (R10152, EC 1.8.5.4). Catalysed by sulfide:quinone oxidoreductase: Maqu_0378.
- L-Homoserine => O-Succinyl-L-homoserine. Succinyl-CoA + L-Homoserine <=> CoA + O-Succinyl-L-homoserine (R01777, EC 2.3.1.46). Catalysed by homoserine O-acetyltransferase/O-succinyltransferase: Maqu_0532.

Other genes on the map
- Maqu_1373: sulfate ABC transporter, periplasmic sulfate-binding protein [K02048]
- Maqu_1372: sulfate ABC transporter, inner membrane subunit CysT [K02046]
- Maqu_1371: sulfate ABC transporter, inner membrane subunit CysW [K02047]
- Maqu_1370: sulfate ABC transporter, ATPase subunit [K02045; EC 7.3.2.3]

The pathway described above: Sulfur metabolism - Marinobacter nauticus VT8
KEGG pathway maq00920
Class: Metabolism > Energy metabolism

Modules complete in this genome
- Cysteine biosynthesis, serine => cysteine (M00021)
- Assimilatory sulfate reduction, sulfate => H2S (M00176)
